One subsystem of bin25.mdl (vicru93/Community-scale-metabolic-modelling-in-AD), a genome-scale metabolic model of an organism or community that the file does not name: 15 reactions and 15 genes.
The model file names no subsystems; reactions are grouped by the subsystem or pathway that their identifiers have in BiGG, VMH, KEGG or MetaCyc, so a group may be only a fragment of its pathway.

- Phosphoenolpyruvate [cytosol] + D-Fructose [extracellular space] <=> Pyruvate [cytosol] + D-fructose-1-phosphate [cytosol]. D-fructose transport via PEP:Pyr PTS, encoded by bin25.fa_assembly.RAST.CDS.149_mRNA and bin25.fa_assembly.RAST.CDS.149.
- Phosphoenolpyruvate [cytosol] + Ursin [extracellular space] <=> Pyruvate [cytosol] + Arbutin-6P [cytosol]. arbutin transport via PEP:Pyr PTS, encoded by bin25.fa_assembly.RAST.CDS.149_mRNA and bin25.fa_assembly.RAST.CDS.149.
- Phosphoenolpyruvate [cytosol] + D-Mannose [extracellular space] <=> Pyruvate [cytosol] + D-mannose-6-phosphate [cytosol]. D-mannose transport via PEP:Pyr PTS, encoded by bin25.fa_assembly.RAST.CDS.149_mRNA and bin25.fa_assembly.RAST.CDS.149.
- Phosphoenolpyruvate [cytosol] + TRHL [extracellular space] <=> Pyruvate [cytosol] + Trehalose 6-phosphate [cytosol]. trehalose transport via PEP:Pyr PTS, encoded by bin25.fa_assembly.RAST.CDS.149_mRNA and bin25.fa_assembly.RAST.CDS.149.
- H2O [cytosol] + ATP [cytosol] + Glycerol-3-phosphate [extracellular space] => ADP [cytosol] + Phosphate [cytosol] + H+ [cytosol] + Glycerol-3-phosphate [cytosol]. ATP phosphohydrolase (glycerol-3-phosphate-importing) (EC 3.6.3.20), encoded by bin25.fa_assembly.RAST.CDS.1751.
- H2O [cytosol] + ATP [cytosol] + L-Leucine [extracellular space] => ADP [cytosol] + Phosphate [cytosol] + H+ [cytosol] + L-Leucine [cytosol]. nonpolar-amino-acid-transporting ATPase (EC 3.6.3.22), encoded by bin25.fa_assembly.RAST.CDS.1442_mRNA and bin25.fa_assembly.RAST.CDS.1442.
- H+ [extracellular space] + Allantoin [extracellular space] <=> H+ [cytosol] + Allantoin [cytosol]. allantoin transport in via proton symport, encoded by bin25.fa_assembly.RAST.CDS.1883_mRNA and bin25.fa_assembly.RAST.CDS.1883.
- H+ [extracellular space] + BET [extracellular space] <=> H+ [cytosol] + BET [cytosol]. Glycine betaine transport via proton symport, reversible (EC 2.A.1.6.-), encoded by bin25.fa_assembly.RAST.CDS.1572 and bin25.fa_assembly.RAST.CDS.1572_mRNA.
- D-Glucose [extracellular space] + Phosphoenolpyruvate [cytosol] => Pyruvate [cytosol] + D-glucose-6-phosphate [cytosol]. D-glucose transport via PEP:Pyr PTS, encoded by bin25.fa_assembly.RAST.CDS.150_mRNA and bin25.fa_assembly.RAST.CDS.150 and bin25.fa_assembly.RAST.CDS.1681 and bin25.fa_assembly.RAST.CDS.149_mRNA and bin25.fa_assembly.RAST.CDS.149.
- L-Arginine [extracellular space] + Ornithine [cytosol] <=> L-Arginine [cytosol] + Ornithine [extracellular space]. arginine/ornithine antiporter (periplasm), encoded by bin25.fa_assembly.RAST.CDS.1323_mRNA and bin25.fa_assembly.RAST.CDS.1323.
- Propionate [extracellular space] + Na+ [extracellular space] <=> Propionate [cytosol] + Na+ [cytosol]. Na+/Propionate symporter (periplasm), encoded by bin25.fa_assembly.RAST.CDS.164.
- H2O [extracellular space] <=> H2O [cytosol]. H2Ot5, no gene assigned.
- Acetate [extracellular space] + H+ [extracellular space] <=> Acetate [cytosol] + H+ [cytosol]. acetate reversible transport via proton symport (EC 2.A.1.13.-), no gene assigned.
- Formate [extracellular space] + H+ [extracellular space] <=> Formate [cytosol] + H+ [cytosol]. formate transport in via proton symport, no gene assigned.
- H2O [cytosol] + ATP [cytosol] + L-Methionine [extracellular space] => ADP [cytosol] + Phosphate [cytosol] + L-Methionine [cytosol] + H+ [cytosol]. nonpolar-amino-acid-transporting ATPase (EC 3.6.3.22), no gene assigned.

Subsystem: Transport, Inner Membrane